Pathway: Riboflavin metabolism - Helicobacter pylori P12
KEGG pathway hpp00740
Organism: Helicobacter pylori P12 (Prokaryotes > Bacteria > Campylobacterota > Helicobacter)
The steps and any description are KEGG's general ones. This genome's genes are matched to them by orthology.
Class: Metabolism > Metabolism of cofactors and vitamins

Riboflavin biosynthesis, plants and bacteria, GTP => riboflavin/FMN/FAD (module M00125, partly present):
Step 1: GTP => 2,5-Diamino-6-(5-phospho-D-ribosylamino)pyrimidin-4(3H)-one. GTP + 4 H2O <=> Formate + 2,5-Diamino-6-(5-phospho-D-ribosylamino)pyrimidin-4(3H)-one + 2 Orthophosphate (R00425, EC 3.5.4.25). Catalysed by GTP cyclohydrolase II: ribA (HPP12_0808); 3,4-dihydroxy 2-butanone 4-phosphate synthase / GTP cyclohydrolase II: HPP12_0810.
Step 2: 2,5-Diamino-6-(5-phospho-D-ribosylamino)pyrimidin-4(3H)-one => 5-Amino-6-(5'-phosphoribosylamino)uracil. 2,5-Diamino-6-(5-phospho-D-ribosylamino)pyrimidin-4(3H)-one + H2O <=> 5-Amino-6-(5'-phosphoribosylamino)uracil + Ammonia (R03459, EC 3.5.4.26). Catalysed by diaminohydroxyphosphoribosylaminopyrimidine deaminase / 5-amino-6-(5-phosphoribosylamino)uracil reductase: HPP12_1483.
Step 3: 5-Amino-6-(5'-phosphoribosylamino)uracil => 5-Amino-6-(5'-phospho-D-ribitylamino)uracil. 5-Amino-6-(5'-phospho-D-ribitylamino)uracil + NADP+ <=> 5-Amino-6-(5'-phosphoribosylamino)uracil + NADPH + H+ (R03458, EC 1.1.1.193). Catalysed by diaminohydroxyphosphoribosylaminopyrimidine deaminase / 5-amino-6-(5-phosphoribosylamino)uracil reductase: HPP12_1483.
Step 4: 5-Amino-6-(5'-phospho-D-ribitylamino)uracil => 5-Amino-6-(1-D-ribitylamino)uracil. Reaction R07280. No gene is listed for this step.
Step 5: New starting compound: D-Ribulose 5-phosphate => L-3,4-Dihydroxybutan-2-one 4-phosphate. D-Ribulose 5-phosphate <=> L-3,4-Dihydroxybutan-2-one 4-phosphate + Formate (R07281, EC 4.1.99.12). Catalysed by 3,4-dihydroxy 2-butanone 4-phosphate synthase / GTP cyclohydrolase II: HPP12_0810.
Step 6: 5-Amino-6-(1-D-ribitylamino)uracil + L-3,4-Dihydroxybutan-2-one 4-phosphate => 6,7-Dimethyl-8-(D-ribityl)lumazine. 5-Amino-6-(1-D-ribitylamino)uracil + L-3,4-Dihydroxybutan-2-one 4-phosphate <=> 6,7-Dimethyl-8-(D-ribityl)lumazine + 2 H2O + Orthophosphate (R04457, EC 2.5.1.78). Catalysed by 6,7-dimethyl-8-ribityllumazine synthase: HPP12_0002.
Step 7: 6,7-Dimethyl-8-(D-ribityl)lumazine => Riboflavin. 2 6,7-Dimethyl-8-(D-ribityl)lumazine <=> Riboflavin + 5-Amino-6-(1-D-ribitylamino)uracil (R00066, EC 2.5.1.9). Catalysed by riboflavin synthase: ribC (HPP12_1565).
Step 8: Riboflavin => FMN. ATP + Riboflavin <=> ADP + FMN (R00549, EC 2.7.1.26). Catalysed by riboflavin kinase / FMN adenylyltransferase: HPP12_0357.
Step 9: FMN => FAD. ATP + FMN <=> Diphosphate + FAD (R00161, EC 2.7.7.2). Catalysed by riboflavin kinase / FMN adenylyltransferase: HPP12_0357.

Further reactions:
Dimethylallyl phosphate + Reduced FMN => Prenylated FMNH2. Dimethylallyl phosphate + Reduced FMN <=> Prenylated FMNH2 + Orthophosphate (R11225, EC 2.5.1.129). Catalysed by flavin prenyltransferase: ubiD (HPP12_1454).
